blankName (bioengtaltech/eciYali5-GEM): genome-scale metabolic model of Yarrowia lipolytica CLIB122
File iYali5.xml in the GitHub repository bioengtaltech/eciYali5-GEM.
This file was generated using the exportModel function in RAVEN Toolbox 2 and OutputSBML in libSBML

The model has 1986 reactions, 1687 metabolites and 897 genes. Metabolites by compartment: cytoplasm 579, mitochondrion 283, extracellular 160, peroxisome 125, endoplasmic reticulum membrane 110, endoplasmic reticulum 87, lipid particle 86, Golgi 61, cell envelope 53, mitochondrial membrane 47, nucleus 45, vacuole 18, vacuolar membrane 17, Golgi membrane 16.

Subsystems (reactions, genes):
- Exchange: 151, 1
- Transport, extracellular: 143, 146
- Transport, mitochondrion: 101, 25
- Fatty acid degradation: 95, 18
- Sphingolipid metabolism: 87, 11
- Purine metabolism: 86, 55
- Reactions with no subsystem: 80, 35
- Inositol phosphate metabolism: 64, 26
- Pyrimidine metabolism: 64, 28
- Transport, ER membrane: 54, 0
- Transport, peroxisome: 45, 4
- Glycerophospholipid metabolism: 43, 28
- Steroid biosynthesis: 41, 18
- Transport, ER to Golgi: 40, 0
- Fatty acid elongation: 34, 6
- Fatty acid metabolism: 31, 13
- Terpenoid backbone biosynthesis: 31, 9
- Glycine, serine and threonine metabolism: 30, 23
- Transport, nucleus: 30, 0
- Arginine and proline metabolism: 28, 25
- Transport, lipid particle: 28, 0
- Aminoacyl-tRNA biosynthesis: 26, 26
- Phenylalanine, tyrosine and tryptophan biosynthesis: 26, 17
- Glycolysis/Gluconeogenesis: 25, 27
- Valine, leucine and isoleucine biosynthesis: 24, 13
- Transport, ER membrane to lipid particle: 24, 0
- Transport, vacuole: 22, 9
- Cysteine and methionine metabolism: 21, 20
- Transport, envelope: 21, 0
- Transport, ER: 20, 0
- Glycerolipid metabolism: 19, 27
- Nicotinate and nicotinamide metabolism: 19, 15
- Citrate cycle (TCA cycle): 17, 22
- Fatty acid biosynthesis: 16, 9
- One carbon pool by folate: 14, 10
- Pyruvate metabolism: 13, 15
- Folate biosynthesis: 13, 9
- Porphyrin and chlorophyll metabolism: 13, 14
- Pentose phosphate pathway: 12, 11
- Alanine, aspartate and glutamate metabolism: 12, 10
- Pantothenate and CoA biosynthesis: 12, 10
- Model specific: 12, 0
- Glyoxylate and dicarboxylate metabolism: 12, 17
- Alkane metabolism: 12, 13
- Tryptophan metabolism: 11, 8
- Pentose and glucuronate interconversions: 11, 14
- Riboflavin metabolism: 11, 9
- Fructose and mannose metabolism: 11, 10
- Transport, ER membrane to cell envelope: 11, 0
- Starch and sucrose metabolism: 10, 21
- Amino sugar and nucleotide sugar metabolism: 10, 16
- Ubiquinone and other terpenoid-quinone biosynthesis: 10, 10
- Histidine metabolism: 10, 8
- Oxidative phosphorylation: 10, 42
- Thiamine metabolism: 9, 4
- Lysine biosynthesis: 9, 10
- Transport, mitochondrial membrane: 9, 0
- Glutathione metabolism: 9, 10
- Sulfur metabolism: 7, 8
- Glycosylphosphatidylinositol (GPI)-anchor biosynthesis: 7, 9
- Transport, vacuolar membrane: 7, 0
- Transport, ER membrane to vacuolar membrane: 7, 0
- Galactose metabolism: 6, 5
- Vitamin B6 metabolism: 6, 3
- Transport, Golgi membrane: 6, 0
- Transport, mitochondrion to mitochondrial membrane: 6, 0
- Arachidonic acid metabolism: 6, 1
- Valine, leucine and isoleucine degradation: 6, 6
- Transport, Golgi: 5, 0
- N-Glycan biosynthesis: 5, 10
- Transport, ER membrane to Golgi membrane: 5, 0
- Biotin metabolism: 4, 3
- Transport, ER membrane to mitochondrial membrane: 4, 0
- Transport, ER to ER membrane: 4, 0
- Synthesis and degradation of ketone bodies: 4, 3
- Exchange and demand reactions: 4, 0
- Butanoate metabolism: 3, 3
- Propanoate metabolism: 3, 5
- Nitrogen metabolism: 3, 0
- beta-Alanine metabolism: 3, 5
- Methane metabolism: 3, 12
- Thioredoxin: 3, 5
- Lysine degradation: 3, 3
- ATPase: 2, 14
- Fatty acid desaturation: 2, 1
- Taurine and hypotaurine metabolism: 1, 1
- Polyprenyl biosynthesis: 1, 1
- Transport, golgi: 1, 1
- Maintenance: 1, 1
- Diphtamide biosynthesis: 1, 1
- Transport, ER membrane to nucleus: 1, 0
- C5-branched dibasic acid metabolism: 1, 2
- Cysteine and methionine metabolism, one carbon pool by folate: 1, 1
- Phenylalanine metabolism: 1, 3
- Carbon metabolism: 1, 1

Biomass reaction biomass pseudoreaction: 24.3031 ATP + protein + lipids + carbohydrate + DNA + RNA + ion + 24.3031 H2O => 24.3031 H+_p+1 + biomass + 24.3031 ADP + 24.3031 phosphate